A KEGG organism pathway
Organism: Aeromonas sp. ASNIH5 (Prokaryotes > Bacteria > other Gammaproteobacteria > Aeromonas)
The steps and any description are KEGG's general ones. This genome's genes are matched to them by orthology.
Only part of this genome's gene assignments is listed here.

## Reaction sequence 1
1) L-Serine => O-Acetyl-L-serine. L-Serine + Acetyl-CoA <=> O-Acetyl-L-serine + CoA (R00586, EC 2.3.1.30). Catalysed by serine O-acetyltransferase: C2U30_15235.
2) O-Acetyl-L-serine + Hydrogen sulfide => L-Cysteine. O-Acetyl-L-serine + Hydrogen sulfide <=> L-Cysteine + Acetate (R00897, EC 2.5.1.47). Catalysed by cysteine synthase: cysK (C2U30_21295).

## Further reactions
  Adenylyl sulfate => 3'-Phosphoadenylyl sulfate. ATP + Adenylyl sulfate <=> ADP + 3'-Phosphoadenylyl sulfate (R00509, EC 2.7.1.25). Catalysed by adenylylsulfate kinase: cysC (C2U30_10320).
  3'-Phosphoadenylyl sulfate => Adenylyl sulfate. 3'-Phosphoadenylyl sulfate + H2O <=> Adenylyl sulfate + Orthophosphate (R00508, EC 3.1.3.7). Catalysed by 3'(2'), 5'-bisphosphate nucleotidase: cysQ (C2U30_09995), cysQ (C2U30_10925).
  O-Succinyl-L-homoserine + Hydrogen sulfide => Succinate + L-Homocysteine. O-Succinyl-L-homoserine + Hydrogen sulfide <=> L-Homocysteine + Succinate (R01288, EC 2.5.1.48). Catalysed by cystathionine gamma-synthase: metB (C2U30_10900).
  Thiosulfate => Sulfite. Thiosulfate + Cyanide ion <=> Sulfite + Thiocyanate (R01931, EC 2.8.1.1). Catalysed by thiosulfate sulfurtransferase: C2U30_14800.
  Tetrathionate => Thiosulfate. Tetrathionate + 2 e- <=> 2 Thiosulfate (R10150). Catalysed by tetrathionate reductase subunit B: C2U30_19840; tetrathionate reductase subunit C: C2U30_19845.

## Other genes on the map
  C2U30_18080: sulfate ABC transporter ATP-binding protein [K02045; EC 7.3.2.3]
  cysT (C2U30_18070): sulfate ABC transporter permease subunit CysT [K02046]
  cysW (C2U30_18075): sulfate ABC transporter permease subunit CysW [K02047]
  C2U30_22040: sulfate ABC transporter substrate-binding protein [K02048]
  C2U30_18060: sulfate transporter subunit [K23163]

The pathway described above: Sulfur metabolism - Aeromonas sp. ASNIH5
KEGG pathway aes00920
Class: Metabolism > Energy metabolism

Sulfur is an essential element for life and the metabolism of organic sulfur compounds plays an important role in the global sulfur cycle. Sulfur occurs in various oxidation states ranging from +6 in sulfate to -2 in sulfide (H2S). Sulfate reduction can occur in both an energy consuming assimilatory pathway and an energy producing dissimilatory pathway. The assimilatory pathway, which is found in a wide range of organisms, produces reduced sulfur compounds for the biosynthesis of S-containing amino acids and does not lead to direct excretion of sulfide. In the dissimilatory pathway, which is restricted to obligatory anaerobic bacterial and archaeal lineages, sulfate (or sulfur) is the terminal electron acceptor of the respiratory chain producing large quantities of inorganic sulfide. Both pathways start from the activation of sulfate by reaction with ATP to form adenylyl sulfate (APS). In the assimilatory pathway APS is converted to 3'-phosphoadenylyl sulfate (PAPS) and then reduced to sulfite, and sulfite is further reduced to sulfide by the assimilatory sulfite reductase. In the dissimilatory pathway APS is directly reduced to sulfite, and sulfite is further reduced to sulfide by the dissimilatory sulfite reductase. The capacity for oxidation of sulfur is quite widespread among bacteria and archaea, comprising phototrophs and chemolithoautotrophs. The SOX (sulfur-oxidation) system is a well-known sulfur oxidation pathway and is found in both photosynthetic and non-photosynthetic sulfur-oxidizing bacteria. Green sulfur bacteria and purple sulfur bacteria carry out anoxygenic photosynthesis with reduced sulfur compounds such as sulfide and elemental sulfur, as well as thiosulfate (in some species with the SOX system), as the electron donor for photoautotrophic growth. In some chemolithoautotrophic sulfur oxidizers (such as Thiobacillus denitrificans), it has been suggested that dissimilatory sulfur reduction enzymes operate in the reverse direction, forming a sulfur oxidation pathway from sulfite to APS and then to sulfate.

## Modules complete in this genome
  Cysteine biosynthesis, serine => cysteine (M00021)
  Assimilatory sulfate reduction, sulfate => H2S (M00176)
